Pathway: Metabolic pathways - Mahella australiensis (part 5 of 5)
KEGG pathway mas01100
Organism: Mahella australiensis (Prokaryotes > Bacteria > Clostridia > Mahella)
The steps and any description are KEGG's general ones. This genome's genes are matched to them by orthology.

Further reactions:
- dCDP <=> dCMP. ATP + dCMP <=> ADP + dCDP (R01665, EC 2.7.4.25). Catalysed by CMP/dCMP kinase: Mahau_1600.
- 1,4-beta-D-Mannan <=> D-Mannose. 1,4-beta-D-Mannan + (n-1) H2O <=> n D-Mannose (R01332, EC 3.2.1.78). Catalysed by mannan endo-1,4-beta-mannosidase: Mahau_1112.
- L-Alanine <=> D-Alanine (R00401, EC 5.1.1.1). Catalysed by alanine racemase: Mahau_2177, Mahau_2219.
- Formate <=> CO2. Formate + Coenzyme F420 <=> CO2 + Reduced coenzyme F420 (R10797, EC 1.17.98.3). Catalysed by formate dehydrogenase (coenzyme F420) beta subunit: Mahau_0897.
- Indole <=> L-Tryptophan. L-Serine + Indole <=> L-Tryptophan + H2O (R00674, EC 4.2.1.20). Catalysed by tryptophan synthase alpha chain: Mahau_0533; tryptophan synthase beta chain: Mahau_0532; tryptophan synthase beta chain: Mahau_1948.
- D-Glucono-1,5-lactone <=> beta-D-Glucose. beta-D-Glucose + NAD+ <=> D-Glucono-1,5-lactone + NADH + H+ (R01520, EC 1.1.1.47). Catalysed by glucose 1-dehydrogenase: Mahau_2098, Mahau_2099.
- D-Glucono-1,5-lactone <=> beta-D-Glucose. beta-D-Glucose + NADP+ <=> D-Glucono-1,5-lactone + NADPH + H+ (R01521, EC 1.1.1.47). Catalysed by glucose 1-dehydrogenase: Mahau_2098, Mahau_2099.
- O-Phospho-L-serine <=> L-Cysteine. O-Phospho-L-serine + Hydrogen sulfide <=> L-Cysteine + Orthophosphate (R07274, EC 2.5.1.47). Catalysed by cysteine synthase: Mahau_0407.
- Thymine <=> Thymidine. Thymidine + Orthophosphate <=> Thymine + 2-Deoxy-D-ribose 1-phosphate (R01570, EC 2.4.2.2). Catalysed by pyrimidine-nucleoside phosphorylase: Mahau_0171.
- dTTP <=> dTMP. dTTP + H2O <=> dTMP + Diphosphate (R11323, EC 3.6.1.9, 3.6.1.-). Catalysed by nucleoside triphosphate diphosphatase: Mahau_0802; nucleoside triphosphate pyrophosphatase: Mahau_1652.
- Thymidine <=> dTMP. dTMP + H2O <=> Thymidine + Orthophosphate (R01569, EC 3.1.3.5). Catalysed by 5'/3'-nucleotidase: 5'-nucleotidase.
- Biotin <=> Biotinyl-5'-AMP. ATP + Biotin <=> Diphosphate + Biotinyl-5'-AMP (R01074, EC 6.3.4.15). Catalysed by BirA family transcriptional regulator, biotin operon repressor / biotin---[acetyl-CoA-carboxylase] ligase: Mahau_1298.
- Biotinyl-5'-AMP <=> Holo-[carboxylase]. Biotinyl-5'-AMP + Apo-[carboxylase] <=> AMP + Holo-[carboxylase] (R05145, EC 6.3.4.15). Catalysed by BirA family transcriptional regulator, biotin operon repressor / biotin---[acetyl-CoA-carboxylase] ligase: Mahau_1298.
- Starch <=> alpha-D-Glucose. Starch + H2O <=> D-Glucose + Starch (R01790, EC 3.2.1.3). Catalysed by glucoamylase: Mahau_1280.
- Starch <=> Dextrin. Starch <=> Dextrin + Maltose (R02112, EC 3.2.1.133). Catalysed by cyclomaltodextrinase / maltogenic alpha-amylase / neopullulanase: Mahau_1985.
- Cyclomaltodextrin <=> Maltodextrin. Cyclomaltodextrin + H2O <=> Maltodextrin (R03122, EC 3.2.1.54). Catalysed by cyclomaltodextrinase / maltogenic alpha-amylase / neopullulanase: Mahau_1985.
- Maltodextrin <=> Maltose. Maltodextrin + H2O <=> Maltose (R11262, EC 3.2.1.133). Catalysed by cyclomaltodextrinase / maltogenic alpha-amylase / neopullulanase: Mahau_1985.
- Maltose <=> D-Glucose. Maltose + H2O <=> 2 D-Glucose (R00028, EC 3.2.1.20). Catalysed by alpha-glucosidase: Mahau_2569, Mahau_2677.
- S-Adenosyl-L-homocysteine <=> S-Inosyl-L-homocysteine. S-Adenosyl-L-homocysteine + H2O <=> S-Inosyl-L-homocysteine + Ammonia (R00193, EC 3.5.4.28). Catalysed by 5-methylthioadenosine/S-adenosylhomocysteine deaminase: Mahau_0328.
- Naringenin 7-O-beta-D-glucoside <=> Naringin. Naringin + H2O <=> Naringenin 7-O-beta-D-glucoside + beta-L-Rhamnose (R13064, EC 3.2.1.40). Catalysed by alpha-L-rhamnosidase: Mahau_1189, Mahau_1194, Mahau_1206, Mahau_2612.
- Naringenin <=> Naringenin 7-O-beta-D-glucoside. Naringenin 7-O-beta-D-glucoside + H2O <=> Naringenin + beta-D-Glucose (R13081, EC 3.2.1.21). Catalysed by beta-glucosidase: Mahau_0643, Mahau_2031, Mahau_2066.
- (2R)-3-Sulfolactate <=> Pyruvate. (2R)-3-Sulfolactate <=> Pyruvate + HSO3- (R07633, EC 4.4.1.24). Catalysed by (2R)-sulfolactate sulfo-lyase subunit alpha: Mahau_2705; (2R)-sulfolactate sulfo-lyase subunit beta: Mahau_2704.
- (S)-4-Hydroxymandelonitrile <=> Dhurrin. Dhurrin + H2O <=> (S)-4-Hydroxymandelonitrile + beta-D-Glucose (R10035, EC 3.2.1.21). Catalysed by beta-glucosidase: Mahau_0643, Mahau_2031, Mahau_2066.
- Reduced FMN <=> Prenylated FMNH2. Dimethylallyl phosphate + Reduced FMN <=> Prenylated FMNH2 + Orthophosphate (R11225, EC 2.5.1.129). Catalysed by flavin prenyltransferase: Mahau_2236.
- L-Ribulose 5-phosphate <=> L-Ribulose. ATP + L-Ribulose <=> ADP + L-Ribulose 5-phosphate (R02439, EC 2.7.1.16). Catalysed by L-ribulokinase: Mahau_2276.
- Propanoate <=> Propanoyl phosphate. ATP + Propanoate <=> ADP + Propanoyl phosphate (R01353, EC 2.7.2.1). Catalysed by acetate kinase: Mahau_0820, Mahau_0831, Mahau_1699.
- D-Tagatose 6-phosphate <=> D-Tagatose 1,6-bisphosphate. D-Tagatose 6-phosphate + ATP <=> D-Tagatose 1,6-bisphosphate + ADP (R03236, EC 2.7.1.11, 2.7.1.144). Catalysed by 6-phosphofructokinase 1: Mahau_1865; tagatose 6-phosphate kinase: Mahau_1671; ATP-dependent phosphofructokinase / diphosphate-dependent phosphofructokinase: Mahau_2254.
- D-Tagatose 1,6-bisphosphate <=> D-Glyceraldehyde 3-phosphate. D-Tagatose 1,6-bisphosphate <=> Glycerone phosphate + D-Glyceraldehyde 3-phosphate (R01069, EC 4.1.2.40). Catalysed by tagatose 1,6-diphosphate aldolase GatY/KbaY: Mahau_1309.
- D-Tagatose 6-phosphate <=> D-Tagatose 1,6-bisphosphate. CTP + D-Tagatose 6-phosphate <=> CDP + D-Tagatose 1,6-bisphosphate (R03237, EC 2.7.1.11). Catalysed by 6-phosphofructokinase 1: Mahau_1865.
- D-Tagatose 6-phosphate <=> D-Tagatose 1,6-bisphosphate. UTP + D-Tagatose 6-phosphate <=> UDP + D-Tagatose 1,6-bisphosphate (R03238, EC 2.7.1.11). Catalysed by 6-phosphofructokinase 1: Mahau_1865.
- D-Tagatose 6-phosphate <=> D-Tagatose 1,6-bisphosphate. ITP + D-Tagatose 6-phosphate <=> IDP + D-Tagatose 1,6-bisphosphate (R03239, EC 2.7.1.11). Catalysed by 6-phosphofructokinase 1: Mahau_1865.
- 4-Aminobutyraldehyde <=> 4-Aminobutanoate. 4-Aminobutyraldehyde + NADP+ + H2O <=> 4-Aminobutanoate + NADPH + H+ (R01986, EC 1.2.1.3). Catalysed by aldehyde dehydrogenase (NAD+): Mahau_2111.
- 4-Aminobutyraldehyde <=> 4-Aminobutanoate. 4-Aminobutyraldehyde + NAD+ + H2O <=> 4-Aminobutanoate + NADH + H+ (R02549, EC 1.2.1.3). Catalysed by aldehyde dehydrogenase (NAD+): Mahau_2111.
- 5-Hydroxy-N-formylkynurenine <=> 5-Hydroxykynurenine. 5-Hydroxy-N-formylkynurenine + H2O <=> 5-Hydroxykynurenine + Formate (R04911, EC 3.5.1.9). Catalysed by arylformamidase: Mahau_0325.
- 3,4-Dihydroxymandelaldehyde <=> 3,4-Dihydroxyphenylethyleneglycol. 3,4-Dihydroxyphenylethyleneglycol + NAD+ <=> 3,4-Dihydroxymandelaldehyde + NADH + H+ (R04880, EC 1.1.1.1). Catalysed by alcohol dehydrogenase: Mahau_2786; acetaldehyde dehydrogenase / alcohol dehydrogenase: acetaldehyde dehydrogenase.
- 3'-Phosphoadenylyl sulfate <=> Adenylyl sulfate. 3'-Phosphoadenylyl sulfate + H2O <=> Adenylyl sulfate + Orthophosphate (R00508, EC 3.1.3.7). Catalysed by bifunctional oligoribonuclease and PAP phosphatase NrnA: Mahau_1037.
- Arabinan <=> L-Arabinose. Arabinan + H2O <=> Arabinan + L-Arabinose (R01762, EC 3.2.1.55). Catalysed by alpha-L-arabinofuranosidase: Mahau_0185, Mahau_2060.
- Lactose <=> alpha-D-Glucose + D-Galactose. Lactose + H2O <=> alpha-D-Glucose + D-Galactose (R01678, EC 3.2.1.23). Catalysed by beta-galactosidase: Mahau_1329, Mahau_2606.
- alpha-D-Galactosyl-(1->3)-1D-myo-inositol <=> Raffinose. alpha-D-Galactosyl-(1->3)-1D-myo-inositol + Sucrose <=> myo-Inositol + Raffinose (R02411, EC 2.4.1.82). Catalysed by raffinose synthase: Mahau_2006.
- Raffinose <=> Sucrose. Raffinose + H2O <=> D-Galactose + Sucrose (R01103, EC 3.2.1.22). Catalysed by alpha-galactosidase: Mahau_1944, Mahau_2711; alpha-galactosidase: Mahau_1075, Mahau_2684, Mahau_2969.
- Melibiose <=> D-Glucose. Melibiose + H2O <=> D-Galactose + D-Glucose (R01101, EC 3.2.1.22). Catalysed by alpha-galactosidase: Mahau_1944, Mahau_2711; alpha-galactosidase: Mahau_1075, Mahau_2684, Mahau_2969.
- D-Gal alpha 1->6D-Gal alpha 1->6D-Glucose <=> D-Galactose. D-Gal alpha 1->6D-Gal alpha 1->6D-Glucose + H2O <=> D-Galactose + Melibiose (R05549, EC 3.2.1.22). Catalysed by alpha-galactosidase: Mahau_1944, Mahau_2711; alpha-galactosidase: Mahau_1075, Mahau_2684, Mahau_2969.
- Raffinose <=> Stachyose. Stachyose + H2O <=> Raffinose + D-Galactose (R03634, EC 3.2.1.22). Catalysed by alpha-galactosidase: Mahau_1944, Mahau_2711; alpha-galactosidase: Mahau_1075, Mahau_2684, Mahau_2969.
- sn-Glycerol 3-phosphate <=> Glycerol. ATP + Glycerol <=> ADP + sn-Glycerol 3-phosphate (R00847, EC 2.7.1.30). Catalysed by glycerol kinase: Mahau_2338, Mahau_2594.
- sn-Glycerol 3-phosphate <=> Glycerone phosphate. sn-Glycerol 3-phosphate + FAD <=> Glycerone phosphate + FADH2 (R00848, EC 1.1.5.3). Catalysed by glycerol-3-phosphate dehydrogenase: Mahau_0426.
- sn-Glycerol 3-phosphate <=> 1-Acyl-sn-glycerol 3-phosphate. Acyl phosphate + sn-Glycerol 3-phosphate <=> 1-Acyl-sn-glycerol 3-phosphate + Orthophosphate (R12241, EC 2.3.1.275). Catalysed by acyl phosphate:glycerol-3-phosphate acyltransferase: Mahau_1854.
- N-Acetyl-D-glucosamine 6-phosphate <=> D-Glucosamine 6-phosphate. N-Acetyl-D-glucosamine 6-phosphate + H2O <=> D-Glucosamine 6-phosphate + Acetate (R02059, EC 3.5.1.25). Catalysed by N-acetylglucosamine-6-phosphate deacetylase: Mahau_0220.
- Lactosylceramide <=> Globotriaosylceramide. H2O + Globotriaosylceramide <=> D-Galactose + Lactosylceramide (R05961, EC 3.2.1.22). Catalysed by alpha-galactosidase: Mahau_1944, Mahau_2711; alpha-galactosidase: Mahau_1075, Mahau_2684, Mahau_2969.
- CDP-diacylglycerol <=> Phosphatidylglycerophosphate. CDP-diacylglycerol + sn-Glycerol 3-phosphate <=> CMP + Phosphatidylglycerophosphate (R01801, EC 2.7.8.5). Catalysed by CDP-diacylglycerol---glycerol-3-phosphate 3-phosphatidyltransferase: Mahau_0947.
- CDP-diacylglycerol + Phosphatidylglycerol <=> Cardiolipin. Phosphatidylglycerol + CDP-diacylglycerol <=> Cardiolipin + CMP (R02030, EC 2.7.8.41). Catalysed by cardiolipin synthase (CMP-forming): Mahau_1691.
- D-Glucose 6-phosphate <=> D-Glucose. ATP + D-Glucose <=> ADP + D-Glucose 6-phosphate (R00299, EC 2.7.1.2). Catalysed by glucokinase: Mahau_0836, Mahau_1765, Mahau_1834, Mahau_2022.
- D-Glucose 6-phosphate <=> D-Fructose 6-phosphate (R00771, EC 5.3.1.9). Catalysed by glucose/mannose-6-phosphate isomerase: Mahau_1672, Mahau_1836.
- Lactosylceramide <=> Glucosylceramide. Lactosylceramide + H2O <=> Glucosylceramide + D-Galactose (R03355, EC 3.2.1.23). Catalysed by beta-galactosidase: Mahau_1329, Mahau_2606.
- L-Fucose <=> L-Fuculose (R03163, EC 5.3.1.25, 5.3.1.3). Catalysed by L-fucose/D-arabinose isomerase: Mahau_0380.
- L-Fuculose 1-phosphate <=> Glycerone phosphate. L-Fuculose 1-phosphate <=> Glycerone phosphate + (S)-Lactaldehyde (R02262, EC 4.1.2.17). Catalysed by L-fuculose-phosphate aldolase: Mahau_1416, Mahau_1872.
- Nitroalkane <=> Nitrite. Ethylnitronate + Oxygen + Reduced FMN <=> Acetaldehyde + Nitrite + FMN + H2O (R00025, EC 1.13.12.16). Catalysed by nitronate monooxygenase: Mahau_0379.
- 4-Hydroxy-2-oxoglutarate <=> Glyoxylate. 4-Hydroxy-2-oxoglutarate <=> Pyruvate + Glyoxylate (R00470, EC 4.1.3.16, 4.1.3.42). Catalysed by 2-dehydro-3-deoxyphosphogluconate aldolase / (4S)-4-hydroxy-2-oxoglutarate aldolase: Mahau_1145, Mahau_2119; 4-hydroxy-2-oxoglutarate aldolase: Mahau_1310.
- L-Asparagine <=> L-Aspartate. ATP + L-Aspartate + L-Glutamine + H2O <=> AMP + Diphosphate + L-Asparagine + L-Glutamate (R00578, EC 6.3.5.4). Catalysed by asparagine synthase (glutamine-hydrolysing): Mahau_1935.
- ITP <=> IMP. ITP + H2O <=> IMP + Diphosphate (R00720, EC 3.6.1.66). Catalysed by XTP/dITP diphosphohydrolase: Mahau_0914; nucleoside triphosphate diphosphatase: Mahau_0802.
- Ethanol <=> Acetaldehyde. Ethanol + NADP+ <=> Acetaldehyde + NADPH + H+ (R00746, EC 1.1.1.2). Catalysed by alcohol dehydrogenase (NADP+): Mahau_2298.
- Ethanol <=> Acetaldehyde. Ethanol + NAD+ <=> Acetaldehyde + NADH + H+ (R00754, EC 1.1.1.1). Catalysed by alcohol dehydrogenase: Mahau_2786; acetaldehyde dehydrogenase / alcohol dehydrogenase: acetaldehyde dehydrogenase.
- D-Sorbitol <=> D-Fructose. D-Sorbitol + NAD+ <=> D-Fructose + NADH + H+ (R00875, EC 1.1.1.14). Catalysed by L-iditol 2-dehydrogenase: Mahau_1182, Mahau_2299.
- D-Ribose <=> D-Ribose 5-phosphate. ATP + D-Ribose <=> ADP + D-Ribose 5-phosphate (R01051, EC 2.7.1.15). Catalysed by ribokinase: Mahau_2364, Mahau_2717.
- ADP-ribose <=> D-Ribose 5-phosphate. ADP-ribose + H2O <=> AMP + D-Ribose 5-phosphate (R01054, EC 3.6.1.13, 3.6.1.-). Catalysed by ADP-ribose diphosphatase: Mahau_1455.
- Butanal <=> Butanoyl-CoA. Butanal + CoA + NAD+ <=> Butanoyl-CoA + NADH + H+ (R01172, EC 1.2.1.10). Catalysed by acetaldehyde dehydrogenase / alcohol dehydrogenase: acetaldehyde dehydrogenase.
- O-Acetyl-L-homoserine <=> L-Homocysteine. O-Acetyl-L-homoserine + Hydrogen sulfide <=> L-Homocysteine + Acetate (R01287, EC 2.5.1.49). Catalysed by O-acetylhomoserine (thiol)-lyase: Mahau_1386.
- 1,4-beta-D-Xylan <=> D-Xylose. D-Xylose + 1,4-beta-D-Xylan <=> 1,4-beta-D-Xylan + H2O (R01433, EC 3.2.1.37). Catalysed by xylan 1,4-beta-xylosidase: Mahau_2608.
- D-Xylose <=> D-Xylonolactone. D-Xylose + NAD+ <=> D-Xylonolactone + NADH + H+ (R01429, EC 1.1.1.121, 1.1.1.175). Catalysed by D-xylose 1-dehydrogenase (NADP+, D-xylono-1,5-lactone-forming): Mahau_0648.
- 2-Dehydro-3-deoxy-D-xylonate <=> Pyruvate. 2-Dehydro-3-deoxy-D-xylonate <=> Pyruvate + Glycolaldehyde (R01782, EC 4.1.2.28). Catalysed by 2-dehydro-3-deoxy-D-pentonate aldolase: Mahau_1779.
- D-Xylose <=> D-Xylonolactone. D-Xylose + NADP+ <=> D-Xylonolactone + NADPH + H+ (R01430, EC 1.1.1.179). Catalysed by D-xylose 1-dehydrogenase (NADP+, D-xylono-1,5-lactone-forming): Mahau_0648.
- Cob(I)alamin <=> Cobamide coenzyme. ATP + Cob(I)alamin <=> Triphosphate + Cobamide coenzyme (R01492, EC 2.5.1.17). Catalysed by cob(I)alamin adenosyltransferase: Mahau_1399.
- Deoxycytidine <=> dCMP. dCMP + H2O <=> Deoxycytidine + Orthophosphate (R01664, EC 3.1.3.5). Catalysed by 5'/3'-nucleotidase: 5'-nucleotidase.
- Butanoic acid <=> Butanoyl-CoA. ATP + Butanoic acid + CoA <=> AMP + Diphosphate + Butanoyl-CoA (R01176, EC 6.2.1.2). Catalysed by medium-chain acyl-CoA synthetase: Mahau_0484.
- (R)-S-Lactoylglutathione <=> (R)-Lactate. (R)-S-Lactoylglutathione + H2O <=> Glutathione + (R)-Lactate (R01736, EC 3.1.2.6). Catalysed by hydroxyacylglutathione hydrolase: Mahau_0931.
- O-Acetyl-L-homoserine <=> L-Homoserine. Acetyl-CoA + L-Homoserine <=> CoA + O-Acetyl-L-homoserine (R01776, EC 2.3.1.31). Catalysed by homoserine O-acetyltransferase/O-succinyltransferase: Mahau_1387.
- O-Acetyl-L-homoserine <=> L-Homocysteine. O-Acetyl-L-homoserine + Thiosulfate + Thioredoxin + H+ <=> L-Homocysteine + Sulfite + Thioredoxin disulfide + Acetate (R02026). Catalysed by O-acetylhomoserine (thiol)-lyase: Mahau_1386.
- Imidazole-4-acetaldehyde <=> Imidazole-4-acetate. Imidazole-4-acetaldehyde + NAD+ + H2O <=> Imidazole-4-acetate + NADH + H+ (R04065, EC 1.2.1.3). Catalysed by aldehyde dehydrogenase (NAD+): Mahau_2111.
- Nicotinamide-beta-riboside <=> Nicotinamide. Nicotinamide-beta-riboside + Orthophosphate <=> Nicotinamide + alpha-D-Ribose 1-phosphate (R02294, EC 2.4.2.1). Catalysed by purine-nucleoside phosphorylase: Mahau_1451.
- Nicotinamide-beta-riboside <=> Nicotinamide D-ribonucleotide. Nicotinamide D-ribonucleotide + H2O <=> Nicotinamide-beta-riboside + Orthophosphate (R02323, EC 3.1.3.5). Catalysed by 5'/3'-nucleotidase: 5'-nucleotidase.
- Nicotinamide D-ribonucleotide <=> NAD+. NAD+ + H2O <=> AMP + Nicotinamide D-ribonucleotide (R00103, EC 3.6.1.9). Catalysed by nucleoside triphosphate diphosphatase: Mahau_0802.
- Nicotinamide D-ribonucleotide <=> NAD+. ATP + Nicotinamide D-ribonucleotide <=> Diphosphate + NAD+ (R00137, EC 2.7.7.18). Catalysed by nicotinate-nucleotide adenylyltransferase: Mahau_0709.
- L-Rhamnose <=> L-Rhamnulose (R02437, EC 5.3.1.14). Catalysed by L-rhamnose isomerase / sugar isomerase: Mahau_1188.
- L-Rhamnulose <=> L-Rhamnulose 1-phosphate. ATP + L-Rhamnulose <=> ADP + L-Rhamnulose 1-phosphate (R03014, EC 2.7.1.5). Catalysed by rhamnulokinase: Mahau_1220.
- Deoxycytidine <=> Deoxyuridine. Deoxycytidine + H2O <=> Deoxyuridine + Ammonia (R02485, EC 3.5.4.5). Catalysed by cytidine deaminase: Mahau_1095, Mahau_2775.
- Deoxyuridine <=> dUMP. dUMP + H2O <=> Deoxyuridine + Orthophosphate (R02102, EC 3.1.3.5). Catalysed by 5'/3'-nucleotidase: 5'-nucleotidase.
- Deoxyuridine <=> Uracil. Deoxyuridine + Orthophosphate <=> Uracil + 2-Deoxy-D-ribose 1-phosphate (R02484, EC 2.4.2.2, 2.4.2.1). Catalysed by pyrimidine-nucleoside phosphorylase: Mahau_0171; purine-nucleoside phosphorylase: Mahau_1451.
- (R)-S-Lactoylglutathione <=> Methylglyoxal. (R)-S-Lactoylglutathione <=> Glutathione + Methylglyoxal (R02530, EC 4.4.1.5). Catalysed by lactoylglutathione lyase: Mahau_1308.
- beta-D-Fructose 6-phosphate <=> alpha-D-Glucose 6-phosphate. alpha-D-Glucose 6-phosphate <=> beta-D-Fructose 6-phosphate (R02740, EC 5.3.1.9). Catalysed by glucose/mannose-6-phosphate isomerase: Mahau_1672, Mahau_1836.
- 2-Deoxy-D-ribose 1-phosphate <=> 2-Deoxy-D-ribose 5-phosphate (R02749, EC 5.4.2.7). Catalysed by phosphopentomutase: Mahau_1452.
- 2-Deoxy-D-ribose 5-phosphate <=> D-Glyceraldehyde 3-phosphate. 2-Deoxy-D-ribose 5-phosphate <=> D-Glyceraldehyde 3-phosphate + Acetaldehyde (R01066, EC 4.1.2.4). Catalysed by deoxyribose-phosphate aldolase: Mahau_1805.
- 2-Deoxy-D-ribose 5-phosphate <=> Deoxyribose. 2-Deoxy-D-ribose 5-phosphate + ADP <=> Deoxyribose + ATP (R02750, EC 2.7.1.15). Catalysed by ribokinase: Mahau_2364, Mahau_2717.
- 3-Oxoacyl-[acyl-carrier protein] <=> (3R)-3-Hydroxyacyl-[acyl-carrier protein]. (3R)-3-Hydroxyacyl-[acyl-carrier protein] + NADP+ <=> 3-Oxoacyl-[acyl-carrier protein] + NADPH + H+ (R02767, EC 1.1.1.100). Catalysed by 3-oxoacyl-[acyl-carrier protein] reductase: Mahau_1048, Mahau_1992.
- (3R)-3-Hydroxyacyl-[acyl-carrier protein] <=> trans-2,3-Dehydroacyl-[acyl-carrier protein]. (3R)-3-Hydroxyacyl-[acyl-carrier protein] <=> trans-2,3-Dehydroacyl-[acyl-carrier protein] + H2O (R10208, EC 4.2.1.59). Catalysed by 3-hydroxyacyl-[acyl-carrier-protein] dehydratase: Mahau_0277.
- UDP-N-acetylmuramoyl-L-alanine <=> UDP-N-acetylmuramoyl-L-alanyl-D-glutamate. ATP + UDP-N-acetylmuramoyl-L-alanine + D-Glutamate <=> ADP + Orthophosphate + UDP-N-acetylmuramoyl-L-alanyl-D-glutamate (R02783, EC 6.3.2.9). Catalysed by UDP-N-acetylmuramoylalanine--D-glutamate ligase: Mahau_1592.
- UDP-N-acetylmuramoyl-L-alanyl-gamma-D-glutamyl-L-lysine <=> UDPMurNAc(oyl-L-Ala-D-gamma-Glu-L-Lys-D-Ala-D-Ala). ATP + UDP-N-acetylmuramoyl-L-alanyl-gamma-D-glutamyl-L-lysine + D-Alanyl-D-alanine <=> ADP + Orthophosphate + UDPMurNAc(oyl-L-Ala-D-gamma-Glu-L-Lys-D-Ala-D-Ala) (R04573, EC 6.3.2.10). Catalysed by UDP-N-acetylmuramoyl-tripeptide--D-alanyl-D-alanine ligase: Mahau_1594.
- UDPMurNAc(oyl-L-Ala-D-gamma-Glu-L-Lys-D-Ala-D-Ala) <=> MurAc(oyl-L-Ala-D-gamma-Glu-L-Lys-D-Ala-D-Ala)-diphospho-undecaprenol. UDPMurNAc(oyl-L-Ala-D-gamma-Glu-L-Lys-D-Ala-D-Ala) + di-trans,poly-cis-Undecaprenyl phosphate <=> UMP + MurAc(oyl-L-Ala-D-gamma-Glu-L-Lys-D-Ala-D-Ala)-diphospho-undecaprenol (R05629, EC 2.7.8.13). Catalysed by phospho-N-acetylmuramoyl-pentapeptide-transferase: Mahau_1593.
- MurAc(oyl-L-Ala-D-gamma-Glu-L-Lys-D-Ala-D-Ala)-diphospho-undecaprenol <=> Undecaprenyl-diphospho-N-acetylmuramoyl-(N-acetylglucosamine)-L-alanyl-gamma-D-glutamyl-L-lysyl-D-alanyl-D-alanine. MurAc(oyl-L-Ala-D-gamma-Glu-L-Lys-D-Ala-D-Ala)-diphospho-undecaprenol + UDP-N-acetyl-alpha-D-glucosamine <=> Undecaprenyl-diphospho-N-acetylmuramoyl-(N-acetylglucosamine)-L-alanyl-gamma-D-glutamyl-L-lysyl-D-alanyl-D-alanine + UDP (R05662, EC 2.4.1.227). Catalysed by UDP-N-acetylglucosamine--N-acetylmuramyl-(pentapeptide) pyrophosphoryl-undecaprenol N-acetylglucosamine transferase: Mahau_1590.
- XTP <=> Xanthosine 5'-phosphate. XTP + H2O <=> Xanthosine 5'-phosphate + Diphosphate (R02720, EC 3.6.1.66). Catalysed by XTP/dITP diphosphohydrolase: Mahau_0914.
- Pantetheine <=> Pantetheine 4'-phosphate. ATP + Pantetheine <=> ADP + Pantetheine 4'-phosphate (R02971, EC 2.7.1.33). Catalysed by type III pantothenate kinase: Mahau_1462.
- 3-Mercaptolactate <=> Mercaptopyruvate. 3-Mercaptolactate + NAD+ <=> Mercaptopyruvate + NADH + H+ (R03104, EC 1.1.1.27). Catalysed by L-lactate dehydrogenase: Mahau_0488.
- UDP-N-acetylmuramoyl-L-alanine <=> UDP-N-acetylmuramate. ATP + UDP-N-acetylmuramate + L-Alanine <=> ADP + Orthophosphate + UDP-N-acetylmuramoyl-L-alanine (R03193, EC 6.3.2.8). Catalysed by UDP-N-acetylmuramate--alanine ligase: Mahau_1006.
- 4-Trimethylammoniobutanal <=> 4-Trimethylammoniobutanoate. 4-Trimethylammoniobutanal + NAD+ + H2O <=> 4-Trimethylammoniobutanoate + NADH + H+ (R03283, EC 1.2.1.3). Catalysed by aldehyde dehydrogenase (NAD+): Mahau_2111.
- 2-Carboxy-2,5-dihydro-5-oxofuran-2-acetate <=> 2-Oxo-2,3-dihydrofuran-5-acetate. 2-Carboxy-2,5-dihydro-5-oxofuran-2-acetate <=> 2-Oxo-2,3-dihydrofuran-5-acetate + CO2 (R03470, EC 4.1.1.44). Catalysed by 4-carboxymuconolactone decarboxylase: Mahau_2788.
- 3'-AMP <=> Adenosine. 3'-AMP + H2O <=> Adenosine + Orthophosphate (R01562, EC 3.1.3.6). Catalysed by 5'/3'-nucleotidase: 5'-nucleotidase.
- 3'-UMP <=> Uridine. 3'-UMP + H2O <=> Uridine + Orthophosphate (R01877, EC 3.1.3.6). Catalysed by 5'/3'-nucleotidase: 5'-nucleotidase.
- Carbamate <=> Carbamoyl phosphate. ATP + Carbamate <=> ADP + Carbamoyl phosphate (R01395, EC 6.3.5.5). Catalysed by carbamoyl-phosphate synthase large subunit: Mahau_1421, Mahau_1566; carbamoyl-phosphate synthase small subunit: Mahau_1551.
- D-Allose 6-phosphate <=> D-Allulose 6-phosphate (R09030, EC 5.3.1.6). Catalysed by ribose 5-phosphate isomerase B: Mahau_0249, Mahau_1766.
- Glutaminyl-tRNA <=> L-Glutamyl-tRNA(Gln). Glutaminyl-tRNA + L-Glutamate + Orthophosphate + ADP <=> L-Glutamyl-tRNA(Gln) + L-Glutamine + ATP + H2O (R03905, EC 6.3.5.7). Catalysed by aspartyl-tRNA(Asn)/glutamyl-tRNA(Gln) amidotransferase subunit A: Mahau_0910; aspartyl-tRNA(Asn)/glutamyl-tRNA(Gln) amidotransferase subunit B: Mahau_0911; aspartyl-tRNA(Asn)/glutamyl-tRNA(Gln) amidotransferase subunit C: Mahau_0909.
- L-Glutamyl-tRNA(Gln) <=> L-Glutamate. ATP + L-Glutamate + tRNA(Gln) <=> AMP + Diphosphate + L-Glutamyl-tRNA(Gln) (R03651, EC 6.1.1.24). Catalysed by nondiscriminating glutamyl-tRNA synthetase: Mahau_0695, glutamyl-tRNA synthetase.
- 3'-CMP <=> Cytidine. 3'-CMP + H2O <=> Cytidine + Orthophosphate (R02370, EC 3.1.3.6). Catalysed by 5'/3'-nucleotidase: 5'-nucleotidase.
- alpha-D-Galactosyl-(1->4)-beta-D-galactosyl-(1->4)-beta-D-glucosyl-(1<->1)-ceramide <=> Lactosylceramide. alpha-D-Galactosyl-(1->4)-beta-D-galactosyl-(1->4)-beta-D-glucosyl-(1<->1)-ceramide + H2O <=> D-Galactose + Lactosylceramide (R03618, EC 3.2.1.22). Catalysed by alpha-galactosidase: Mahau_1944, Mahau_2711; alpha-galactosidase: Mahau_1075, Mahau_2684, Mahau_2969.
- Phenylpropanoate <=> trans-Cinnamate. Phenylpropanoate + NAD+ <=> trans-Cinnamate + NADH + H+ (R02252, EC 1.3.1.31). Catalysed by 2-enoate reductase: Mahau_0110.
- 5-Hydroxyindoleacetaldehyde <=> 5-Hydroxyindoleacetate. 5-Hydroxyindoleacetaldehyde + NAD+ + H2O <=> 5-Hydroxyindoleacetate + H+ + NADH (R04903, EC 1.2.1.3). Catalysed by aldehyde dehydrogenase (NAD+): Mahau_2111.
- Selenohomocysteine <=> L-Selenomethionine. Selenohomocysteine + 5-Methyltetrahydropteroyltri-L-glutamate <=> L-Selenomethionine + Tetrahydropteroyltri-L-glutamate (R09365, EC 2.1.1.13). Catalysed by methionine synthase / methylenetetrahydrofolate reductase (NADH): Mahau_0258.
- L-Selenomethionine <=> Selenomethionyl-tRNA(Met). ATP + L-Selenomethionine + tRNA(Met) <=> AMP + Diphosphate + Selenomethionyl-tRNA(Met) (R04773, EC 6.1.1.10). Catalysed by methionyl-tRNA synthetase: Mahau_0523.
- Guanosine 3'-phosphate <=> Guanosine. Guanosine 3'-phosphate + H2O <=> Guanosine + Orthophosphate (R02148, EC 3.1.3.6). Catalysed by 5'/3'-nucleotidase: 5'-nucleotidase.
- trans-3-Chloroacrylic acid <=> trans-3-Chloroallyl aldehyde. trans-3-Chloroallyl aldehyde + H2O <=> trans-3-Chloroacrylic acid + 2 H+ (R05237, EC 1.2.1.3). Catalysed by aldehyde dehydrogenase (NAD+): Mahau_2111.
- trans-3-Chloroallyl aldehyde <=> trans-3-Chloro-2-propene-1-ol. trans-3-Chloro-2-propene-1-ol + NAD+ <=> trans-3-Chloroallyl aldehyde + NADH + H+ (R05233, EC 1.1.1.1). Catalysed by alcohol dehydrogenase: Mahau_2786; acetaldehyde dehydrogenase / alcohol dehydrogenase: acetaldehyde dehydrogenase.
- cis-3-Chloroacrylic acid <=> cis-3-Chloroallyl aldehyde. cis-3-Chloroallyl aldehyde + H2O <=> cis-3-Chloroacrylic acid + 2 H+ (R05238, EC 1.2.1.3). Catalysed by aldehyde dehydrogenase (NAD+): Mahau_2111.
- cis-3-Chloroallyl aldehyde <=> cis-3-Chloro-2-propene-1-ol. cis-3-Chloro-2-propene-1-ol + NAD+ <=> cis-3-Chloroallyl aldehyde + NADH + H+ (R05234, EC 1.1.1.1). Catalysed by alcohol dehydrogenase: Mahau_2786; acetaldehyde dehydrogenase / alcohol dehydrogenase: acetaldehyde dehydrogenase.
- Chloroacetic acid <=> Chloroacetaldehyde. Chloroacetaldehyde + NAD+ + H2O <=> Chloroacetic acid + NADH + H+ (R05286, EC 1.2.1.3). Catalysed by aldehyde dehydrogenase (NAD+): Mahau_2111.
- Cobalt-precorrin 3 <=> Cobalt-precorrin 4. Cobalt-precorrin 3 + S-Adenosyl-L-methionine <=> Cobalt-precorrin 4 + S-Adenosyl-L-homocysteine (R05809, EC 2.1.1.131). Catalysed by precorrin-3B C17-methyltransferase / cobalt-factor III methyltransferase: Mahau_1236.
- L-Allothreonine <=> Glycine. L-Allothreonine <=> Glycine + Acetaldehyde (R06171, EC 4.1.2.48). Catalysed by threonine aldolase: Mahau_0348.
- 1D-chiro-Inositol <=> 1-Keto-D-chiro-inositol. 1D-chiro-Inositol + NAD+ <=> 1-Keto-D-chiro-inositol + NADH + H+ (R09951, EC 1.1.1.369). Catalysed by myo-inositol 2-dehydrogenase / D-chiro-inositol 1-dehydrogenase: Mahau_2741.
- Linamarin <=> Acetone cyanohydrin. Linamarin + H2O <=> Acetone cyanohydrin + beta-D-Glucose (R10040, EC 3.2.1.21). Catalysed by beta-glucosidase: Mahau_0643, Mahau_2031, Mahau_2066.
- (S)-2-Aminobutanoate <=> 2-Oxobutanoate. (S)-2-Aminobutanoate + 2-Oxoglutarate <=> 2-Oxobutanoate + L-Glutamate (R10991, EC 2.6.1.42). Catalysed by branched-chain amino acid aminotransferase: Mahau_0212.
- Acyl-[acyl-carrier protein] <=> Acyl phosphate. Acyl-[acyl-carrier protein] + Orthophosphate <=> Acyl phosphate + Acyl-carrier protein (R12240, EC 2.3.1.274). Catalysed by phosphate acyltransferase: Mahau_1044.
- Daidzin <=> Daidzein. Daidzin + H2O <=> Daidzein + beta-D-Glucose (R13051, EC 3.2.1.21). Catalysed by beta-glucosidase: Mahau_0643, Mahau_2031, Mahau_2066.
- Acyl-[acyl-carrier protein] + Malonyl-[acyl-carrier protein] <=> 3-Oxoacyl-[acyl-carrier protein] + CO2 + Acyl-carrier protein (R02768, EC 2.3.1.179). Catalysed by 3-oxoacyl-[acyl-carrier-protein] synthase II: Mahau_1050.

Other genes on the map:
- Mahau_0624: hypothetical protein [K02107]
- Mahau_0393: ATP synthase F0 subcomplex A subunit [K02108]
- Mahau_0391: ATP synthase F0, B subunit [K02109]
- Mahau_0392: ATP synthase F0 subcomplex C subunit [K02110]
- Mahau_0389: ATP synthase F1 subcomplex alpha subunit [K02111; EC 7.1.2.2, 7.2.2.1]
- Mahau_0387: ATP synthase F1 subcomplex beta subunit [K02112; EC 7.1.2.2, 7.2.2.1]
- Mahau_0390: ATP synthase F1, delta subunit [K02113]
- Mahau_0386: ATP synthase F1 subcomplex epsilon subunit [K02114]
- Mahau_0388: ATP synthase F1, gamma subunit [K02115]
- Mahau_0630: H+transporting two-sector ATPase alpha/beta subunit central region [K02117; EC 7.1.2.2, 7.2.2.1]
- Mahau_0631: H+transporting two-sector ATPase alpha/beta subunit central region [K02118]
- Mahau_0628: H+transporting two-sector ATPase C (AC39) subunit [K02119]
- Mahau_0632: V-type ATPase, D subunit [K02120]
- Mahau_0627: H+transporting two-sector ATPase E subunit [K02121]
- Mahau_0629: Vacuolar H+transporting two-sector ATPase F subunit [K02122]
- Mahau_0625: V-type ATPase 116 kDa subunit [K02123]
- Mahau_0626: H+transporting two-sector ATPase C subunit [K02124]
- Mahau_2058: glucosamine-6-phosphate isomerase [K02564; EC 3.5.99.6]
- Mahau_1957: FAD-dependent pyridine nucleotide-disulfide oxidoreductase [K03885; EC 1.6.5.9]
- Mahau_1997: penicillin-binding protein transpeptidase [K05364]
- Mahau_1174: penicillin-binding protein, 1A family [K05366; EC 2.4.99.28, 3.4.16.4]
- Mahau_1105: Peptidoglycan glycosyltransferase [K05515; EC 3.4.16.4]
- Mahau_1647: penicillin-binding protein 2 [K05515; EC 3.4.16.4]
- Mahau_0958: Serine-type D-Ala-D-Ala carboxypeptidase [K07258; EC 3.4.16.4]
- Mahau_1022: Serine-type D-Ala-D-Ala carboxypeptidase [K07258; EC 3.4.16.4]
- Mahau_1450: Serine-type D-Ala-D-Ala carboxypeptidase [K07258; EC 3.4.16.4]
- Mahau_2643: Serine-type D-Ala-D-Ala carboxypeptidase [K07260; EC 3.4.17.14]
- Mahau_1596: stage V sporulation protein D [K08384]

Modules complete in this genome:
- Lysine biosynthesis, DAP aminotransferase pathway, aspartate => lysine (M00527)
- Valine/isoleucine biosynthesis, pyruvate => valine / 2-oxobutanoate => isoleucine (M00019)
- Cysteine biosynthesis, serine => cysteine (M00021)
- Shikimate pathway, phosphoenolpyruvate + erythrose-4P => chorismate (M00022)
- Histidine biosynthesis, PRPP => histidine (M00026)
- Polyamine biosynthesis, arginine => agmatine => putrescine => spermidine (M00133)
- C1-unit interconversion, prokaryotes (M00140)
- Glycolysis, core module involving three-carbon compounds (M00002)
- PRPP biosynthesis, ribose-5P => PRPP (M00005)
- Glycolysis (Embden-Meyerhof pathway), glucose => pyruvate (M00001)
- NAD biosynthesis, aspartate => quinolinate => NAD (M00115)
- Pentose phosphate pathway, non-oxidative phase, fructose-6P => ribose-5P (M00007)
- Proline biosynthesis, glutamate => proline (M00015)
- Threonine biosynthesis, aspartate => homoserine => threonine (M00018)
- Coenzyme A biosynthesis, pantothenate => CoA (M00120)
- Cobalamin biosynthesis, cobyrinate a,c-diamide => cobalamin (M00122)
- UDP-Glc biosynthesis, Glc => UDP-Glc (M00549)
- F-type ATPase, prokaryotes and chloroplasts (M00157)
- V/A-type ATPase, prokaryotes (M00159)
- Phosphate acetyltransferase-acetate kinase pathway, acetyl-CoA => acetate (M00579)
- Leucine biosynthesis, 2-oxoisovalerate => 2-oxoisocaproate (M00432)
- Fatty acid biosynthesis, elongation (M00083)
- Pyruvate oxidation, pyruvate => acetyl-CoA (M00307)
- Arginine biosynthesis, ornithine => arginine (M00844)
- Siroheme biosynthesis, glutamyl-tRNA => siroheme (M00846)
- Glycogen biosynthesis, glucose-1P => glycogen/starch (M00854)
- UDP-GlcNAc biosynthesis, prokaryotes, Fru-6P => UDP-GlcNAc (M00909)
- Pyridoxal phosphate biosynthesis, R5P + glyceraldehyde-3P + glutamine => pyridoxal-P (M00916)
- UDP-MurNAc biosynthesis, Fru-6P => UDP-MurNAc (M00995)
- GDP-Man biosynthesis, Fru-6P => GDP-Man (M01000)
